One subsystem of Path2Models BMID000000141964, a genome-scale metabolic model of Cyanothece sp. (strain PCC 8802): 12 reactions and 17 genes.
The model assigns no subsystems; reactions are grouped by the KEGG pathway of their KEGG reaction, so a group may be only a fragment of its pathway. Arrows are two-way because the pipeline did not curate directions.

reaction | equation | compartment | EC | gene rule | PMID
sn-Glycero-3-phosphoethanolamine glycerophosphohydrolase | H2O + sn-glycero-3-phosphoethanolamine zwitterion <-> H(+) + ethanolamine + sn-glycerol 3-phosphate(2-) | intracellular | 3.1.4.2, 3.1.4.46 | Cyan8802_0785 or Cyan8802_1101 | -
acyl-CoA:sn-glycerol-3-phosphate 1-O-acyltransferase | CoA + 1-acyl-sn-glycerol 3-phosphate <-> acyl-CoA + sn-glycerol 3-phosphate(2-) | intracellular | 2.3.1.15 | Cyan8802_1834 or Cyan8802_3272 or MetaCyc_GJC3_1846_MONOMER | -
acyl-CoA:1-acyl-sn-glycerol-3-phosphate 2-O-acyltransferase | a 1,2-diacylglycerol-3-phosphate + CoA <-> 1-acyl-sn-glycerol 3-phosphate + acyl-CoA | intracellular | 2.3.1.51 | Cyan8802_1303 or MetaCyc_GJC3_1312_MONOMER | -
sn-Glycerol-3-phosphate:NAD+ 2-oxidoreductase | H(+) + NADH(2-) + glycerone phosphate <-> sn-glycerol 3-phosphate(2-) + NAD(+) | intracellular | 1.1.1.261, 1.1.1.8, 1.1.1.94 | Cyan8802_4177 | -
sn-Glycerol-3-phosphate:NADP+ 2-oxidoreductase | H(+) + NADPH + glycerone phosphate <-> NADP(+) + sn-glycerol 3-phosphate(2-) | intracellular | 1.1.1.261, 1.1.1.94 | Cyan8802_4177 or MetaCyc_GJC3_4226_MONOMER | -
sn-Glycero-3-phosphocholine glycerophosphohydrolase | H2O + L-alpha-glycerophosphocholine <-> H(+) + sn-glycerol 3-phosphate(2-) + choline | intracellular | 3.1.4.2, 3.1.4.46 | Cyan8802_0785 or Cyan8802_1101 | -
CDP-diacylglycerol:sn-glycerol-3-phosphate 3-phosphatidyltransferase | H(+) + CMP + 3-(3-sn-phosphatidyl)-sn-glycerol 1-phosphate <-> a CDP-diacylglycerol + sn-glycerol 3-phosphate(2-) | intracellular | 2.7.8.5 | Cyan8802_3883 or MetaCyc_GJC3_3930_MONOMER | -
CTP:phosphatidate cytidyltransferase | H(+) + diphosphate(3-) + a CDP-diacylglycerol <-> H(+) + a 1,2-diacylglycerol-3-phosphate + CTP(3-) | intracellular | 2.7.7.41 | Cyan8802_2286 or MetaCyc_GJC3_2303_MONOMER or MetaCyc_GJC3_3257_MONOMER | -
ATP:1,2-diacylglycerol 3-phosphotransferase | H(+) + a 1,2-diacylglycerol-3-phosphate + ADP <-> ATP + 1,2-diacyl-sn-glycerol | intracellular | 2.7.1.107 | Cyan8802_2325 or MetaCyc_GJC3_1616_MONOMER or MetaCyc_GJC3_2342_MONOMER | -
1,2-diacyl-sn-glycerol 3-phosphate phosphohydrolase | 1,2-diacyl-sn-glycerol + phosphate <-> a 1,2-diacylglycerol-3-phosphate + H2O | intracellular | 3.1.3.4, 3.1.3.81 | Cyan8802_2325 | -
CTP:1,2-diacyl-sn-glycerol 3-phosphotransferase | H(+) + a 1,2-diacylglycerol-3-phosphate + CDP <-> 1,2-diacyl-sn-glycerol + CTP(3-) | intracellular | 2.7.1.174 | Cyan8802_2325 | -
Phosphatidylglycerophosphate phosphohydrolase | H2O + 3-(3-sn-phosphatidyl)-sn-glycerol 1-phosphate <-> sn-glycerol 3-phosphate(2-) + phosphate | intracellular | 3.1.3.27 | - | -

Subsystem: Glycerophospholipid metabolism